One subsystem of GCF_000203855.3_ASM20385v3_genomic (zimmmermann-kogadeeva-group/GEMsembler), a genome-scale metabolic model of an organism or community that the file does not name: 3 reactions and 2 genes.

reaction | equation | compartment | EC | gene rule | PMID
L-Ornithine:2-oxo-acid aminotransferase | 2-Oxoglutarate + Ornithine <=> L-Glutamate + L-Glutamate5-semialdehyde | cytosol | 2.6.1.13 | NC_004567.2_1558143_1559414 | -
L-ornithine:2-oxoglutarate aminotransferase | 2-Oxoglutarate + Ornithine => H2O + H+ + L-Glutamate + 3,4-Dihydro-2H-Pyrrole-2-carboxylate | cytosol | 2.6.1.13 | NC_004567.2_1558143_1559414 | -
Carbamoyl-phosphate:L-ornithine carbamoyltransferase | Carbamoylphosphate + Ornithine <=> Phosphate + H+ + Citrulline | cytosol | 2.1.3.3 | NC_004567.2_481151_482140 | -

Genes: NC_004567.2_1558143_1559414, NC_004567.2_481151_482140

Subsystem: PWY-8187